Methane metabolism in Methanococcus maripaludis S2
Subsystem of Methanococcus_maripaludis_S2_SEED_model (marichards/methanococcus), a genome-scale metabolic model of Methanococcus maripaludis S2. It holds 11 reactions and 30 genes.
The model file names no subsystems; reactions are grouped by the subsystem or pathway that their identifiers have in BiGG, VMH, KEGG or MetaCyc, so a group may be only a fragment of its pathway.

1. (2R)-O-phospho-3-sulfolactate sulfo-lyase (rxn07307_c0), EC 4.4.1.19
   Sulfite + Phosphoenolpyruvate => (2R)-Phosphosulfolactate  (cytosol)
   Genes: fig|267377.1.peg.273

2. D-Fructose-1,6-bisphosphate D-glyceraldehyde-3-phosphate-lyase (rxn00786_c0), EC 4.1.2.13
   D-fructose-1,6-bisphosphate <=> Glyceraldehyde3-phosphate + Glycerone-phosphate  (cytosol)
   Genes: fig|267377.1.peg.293

3. D-Fructose-1,6-bisphosphate 1-phosphohydrolase (rxn00549_c0), EC 3.1.3.11
   H2O + D-fructose-1,6-bisphosphate => H+ + D-fructose-6-phosphate + Phosphate  (cytosol)
   Genes: fig|267377.1.peg.317

4. 5-Methyl-5,6,7,8-tetrahydromethanopterin:2-mercaptoethanesulfonate (rxn03020_c0), EC 2.1.1.86
   5-Methyl-H4MPT + CoM <=> Methyl CoM + H4MPT  (cytosol)
   Genes: fig|267377.1.peg.1565 or (fig|267377.1.peg.1565 or fig|267377.1.peg.1564) or fig|267377.1.peg.1567 or fig|267377.1.peg.1563 or fig|267377.1.peg.1562 or fig|267377.1.peg.1566 or fig|267377.1.peg.1560 or fig|267377.1.peg.1561

5. 2-(Methylthio)ethanesulfonate:N-(7-thioheptanoyl)-3-O- (rxn03127_c0), EC 2.8.4.1
   HTP + Methyl CoM <=> CoM-S-S-CoB + Methane  (cytosol)
   Genes: fig|267377.1.peg.1555 or fig|267377.1.peg.1559 or fig|267377.1.peg.1558

6. Coenzyme B:coenzyme M:methanophenazine oxidoreductase (rxn03126_c0), EC 1.8.98.1
   CoM-S-S-CoB + Dihydromethanophenazine => Methanophenazine + HTP + CoM  (cytosol)
   Genes: (fig|267377.1.peg.1154 or fig|267377.1.peg.1054) or (fig|267377.1.peg.1155 or fig|267377.1.peg.1053) or (fig|267377.1.peg.1697 or fig|267377.1.peg.825)

7. Hydrogen:(acceptor) oxidoreductase (rxn06299_c0), EC 1.12.98.1
   Coenzyme F420 + H2 <=> Reduced coenzyme F420  (cytosol)
   Genes: fig|267377.1.peg.820 or fig|267377.1.peg.1385 or fig|267377.1.peg.817 or fig|267377.1.peg.818 or fig|267377.1.peg.1384 or fig|267377.1.peg.1382

8. 5,10-Methylenetetrahydromethanopterin:coenzyme-F420 oxidoreductase (rxn03085_c0), EC 1.5.99.11
   5,10-Methylenetetrahydromethanopterin + Reduced coenzyme F420 <=> 5-Methyl-H4MPT + Coenzyme F420  (cytosol)
   Genes: fig|267377.1.peg.58

9. 5,10-Methylenetetrahydromethanopterin:coenzyme-F420 oxidoreductase (rxn03079_c0), EC 1.5.99.9
   H+ + 5,10-Methylenetetrahydromethanopterin + Coenzyme F420 <=> 5,10-Methenyltetrahydromethanopterin + Reduced coenzyme F420  (cytosol)
   Genes: fig|267377.1.peg.372

10. 5,10-Methenyltetrahydromethanopterin 10-hydrolase (decyclizing) (rxn02480_c0), EC 3.5.4.27
   H2O + 5,10-Methenyltetrahydromethanopterin <=> H+ + 5-Formyl-H4MPT  (cytosol)
   Genes: fig|267377.1.peg.1191

11. Formylmethanofuran:5,6,7,8-tetrahydromethanopterin (rxn02431_c0), EC 2.3.1.101
   Methanofuran + 5-Formyl-H4MPT => H+ + Formylmethanofuran + H4MPT  (cytosol)
   Genes: fig|267377.1.peg.1609

Genes: fig|267377.1.peg.273, fig|267377.1.peg.293, fig|267377.1.peg.1565, fig|267377.1.peg.1564, fig|267377.1.peg.1567, fig|267377.1.peg.1563, fig|267377.1.peg.1562, fig|267377.1.peg.1566, fig|267377.1.peg.1560, fig|267377.1.peg.1561, fig|267377.1.peg.1154, fig|267377.1.peg.1054, fig|267377.1.peg.1155, fig|267377.1.peg.1053, fig|267377.1.peg.1697, fig|267377.1.peg.825, fig|267377.1.peg.820, fig|267377.1.peg.1385, fig|267377.1.peg.817, fig|267377.1.peg.818, fig|267377.1.peg.1384, fig|267377.1.peg.1382, fig|267377.1.peg.58, fig|267377.1.peg.1555, fig|267377.1.peg.1559, fig|267377.1.peg.1558, fig|267377.1.peg.317, fig|267377.1.peg.1191, fig|267377.1.peg.372, fig|267377.1.peg.1609